Organism: Rattus norvegicus
Category: Metabolic

Reactions and transport
1. NADH + Dihydroxyacetone phosphate + Hydrogen Ion => NAD + Glycerol 3-phosphate; enzyme: Glycerol-3-phosphate dehydrogenase [NAD(+)], cytoplasmic (Gpd1l)
2. Heneicosanoyl-CoA + Glycerol 3-phosphate => Coenzyme A + LPA(21:0/0:0); enzyme: Glycerol-3-phosphate acyltransferase 2, mitochondrial (Gpat2)
3. Transport: LPA(21:0/0:0) [Mitochondrial Outer Membrane] => LPA(21:0/0:0) [Endoplasmic Reticulum Membrane]
4. LPA(21:0/0:0) + Tetradecanoyl-CoA => Coenzyme A + PA(21:0/14:0); enzyme: 1-acylglycerol-3-phosphate O-acyltransferase 1
5. Water + PA(21:0/14:0) => DG(21:0/14:0/0:0) + Phosphate; enzyme: Lipin 2
6. DG(21:0/14:0/0:0) + Isotridecanoyl-CoA => Coenzyme A + TG(21:0/14:0/i-13:0); enzyme: Diacylglycerol O-acyltransferase (Dgat1)

Linked pathways
Glycolysis via Dihydroxyacetone phosphate

Proteins
Glycerol-3-phosphate dehydrogenase [NAD(+)] (Gpd1l, D3ZAP9); Glycerol-3-phosphate acyltransferase 2, mitochondrial (Gpat2, D3ZI76); 1-acylglycerol-3-phosphate O-acyltransferase 1; Lipin 2; Diacylglycerol O-acyltransferase 1 (Dgat1, Q9ERM3)

Metabolites
Coenzyme A; DG(21:0/14:0/0:0); Dihydroxyacetone phosphate; Glycerol 3-phosphate; Heneicosanoyl-CoA; Hydrogen Ion; Isotridecanoyl-CoA; LPA(21:0/0:0); NAD; NADH; PA(21:0/14:0); Phosphate; TG(21:0/14:0/i-13:0); Tetradecanoyl-CoA; Water

Summary
A triglyceride (TG, triacylglycerol, TAG, or triacylglyceride) is an ester derived from glycerol and three fatty acids. Triglycerides are the main constituents of body fat in humans and other animals, as well as vegetable fat. They are also present in the blood to enable the bidirectional transference of adipose fat and blood glucose from the liver, and are a major component of human skin oils (Wikipedia). De novo biosynthesis of triglycerides is also known as the phosphatidic acid pathway, and it is mainly associated with the liver and adipose tissue. All membrane-localized enzymes are coloured dark green in the image. First, dihydroxyacetone phosphate (or glycerone phosphate) from glycolysis is used by the cytosolic enzyme glycerol-3-phosphate dehydrogenase [NAD(+)] to synthesize sn-glycerol 3-phosphate. Second, the mitochondrial outer membrane enzyme glycerol-3-phosphate acyltransferase esterifies an acyl-group to the sn-1 position of sn-glycerol 3-phosphate to form 1-acyl-sn-glycerol 3-phosphate (lysophosphatidic acid or LPA). The next three steps are localized to the endoplasmic reticulum membrane. The enzyme 1-acyl-sn-glycerol-3-phosphate acyltransferase converts LPA into phosphatidic acid (1,2-diacyl-sn-glycerol 3-phosphate) by esterifying an acyl-group to the sn-2 position of the glycerol backbone. Next, magnesium-dependent phosphatidate phosphatase catalyzes the conversion of phosphatidic acid into diacylglycerol. Last, the enzyme diacylglycerol O-acyltransferase synthesizes triacylglycerol from diacylglycerol and a fatty acyl-CoA.

Pathway: De Novo Triacylglycerol Biosynthesis TG(21:0/14:0/i-13:0) (SMP0105770, PW106811)